Pseudomonas_fluorescens_SBW25_SEED_model (auz107/DS_Lab): Fatty acid elongation
Organism: Pseudomonas fluorescens
18 reactions and 15 genes.
The model file names no subsystems; reactions are grouped by the subsystem or pathway that their identifiers have in BiGG, VMH, KEGG or MetaCyc, so a group may be only a fragment of its pathway.

1. (S)-3-Hydroxytetradecanoyl-CoA hydro-lyase, EC 4.2.1.74
   (S)-3-Hydroxytetradecanoyl-CoA <-> H2O + (2E)-Tetradecenoyl-CoA  (cytosol_0)
   Genes: kb|g.392.peg.423 or kb|g.392.peg.4227 or kb|g.392.peg.140 or kb|g.392.peg.1238 or kb|g.392.peg.1195 or kb|g.392.peg.1115

2. Lauroyl-CoA:acetyl-CoA C-acyltransferase, EC 2.3.1.16
   Lauroyl-CoA + Acetyl-CoA <-> CoA + 3-Oxotetradecanoyl-CoA  (cytosol_0)
   Genes: kb|g.392.peg.2554 or kb|g.392.peg.4523 or kb|g.392.peg.83 or kb|g.392.peg.3602 or kb|g.392.peg.6084 or kb|g.392.peg.2890

3. (S)-3-Hydroxytetradecanoyl-CoA:NAD+ oxidoreductase, EC 1.1.1.35
   NAD + (S)-3-Hydroxytetradecanoyl-CoA <-> H+ + NADH + 3-Oxotetradecanoyl-CoA  (cytosol_0)
   Genes: (kb|g.392.peg.423 or kb|g.392.peg.5337 or kb|g.392.peg.4849) and kb|g.392.peg.4849

4. (S)-Hydroxydecanoyl-CoA:NAD+ oxidoreductase, EC 1.1.1.35
   (S)-Hydroxydecanoyl-CoA + NAD <-> H+ + NADH + 3-Oxodecanoyl-CoA  (cytosol_0)
   Genes: (kb|g.392.peg.423 or kb|g.392.peg.5337 or kb|g.392.peg.4849) and kb|g.392.peg.4849

5. Octanoyl-CoA:acetyl-CoA C-acyltransferase, EC 2.3.1.16
   Octanoyl-CoA + Acetyl-CoA <-> 3-Oxodecanoyl-CoA + CoA  (cytosol_0)
   Genes: kb|g.392.peg.2554 or kb|g.392.peg.4523 or kb|g.392.peg.83 or kb|g.392.peg.3602 or kb|g.392.peg.6084 or kb|g.392.peg.2890

6. (S)-Hydroxydecanoyl-CoA hydro-lyase, EC 4.2.1.74
   (S)-Hydroxydecanoyl-CoA <-> H2O + (2E)-Decenoyl-CoA  (cytosol_0)
   Genes: kb|g.392.peg.423 or kb|g.392.peg.4227 or kb|g.392.peg.140 or kb|g.392.peg.1238 or kb|g.392.peg.1195 or kb|g.392.peg.1115

7. (S)-3-Hydroxydodecanoyl-CoA hydro-lyase, EC 4.2.1.74
   (S)-3-Hydroxydodecanoyl-CoA <-> (2E)-Dodecenoyl-CoA + H2O  (cytosol_0)
   Genes: kb|g.392.peg.423 or kb|g.392.peg.4227 or kb|g.392.peg.140 or kb|g.392.peg.1238 or kb|g.392.peg.1195 or kb|g.392.peg.1115

8. Hexanoyl-CoA:acetyl-CoA C-acyltransferase, EC 2.3.1.16
   Hexanoyl-CoA + Acetyl-CoA <-> 3-Oxooctanoyl-CoA + CoA  (cytosol_0)
   Genes: kb|g.392.peg.2554 or kb|g.392.peg.4523 or kb|g.392.peg.83 or kb|g.392.peg.3602 or kb|g.392.peg.6084 or kb|g.392.peg.2890

9. (S)-Hydroxyoctanoyl-CoA:NAD+ oxidoreductase, EC 1.1.1.35
   (S)-Hydroxyoctanoyl-CoA + NAD <-> H+ + NADH + 3-Oxooctanoyl-CoA  (cytosol_0)
   Genes: (kb|g.392.peg.423 or kb|g.392.peg.5337 or kb|g.392.peg.4849) and kb|g.392.peg.4849

10. (S)-3-Hydroxyhexadecanoyl-CoA:NAD+ oxidoreductase, EC 1.1.1.35
   NAD + (S)-3-Hydroxyhexadecanoyl-CoA <-> H+ + 3-Oxopalmitoyl-CoA + NADH  (cytosol_0)
   Genes: (kb|g.392.peg.423 or kb|g.392.peg.5337 or kb|g.392.peg.4849) and kb|g.392.peg.4849

11. myristoyl-CoA:acetylCoA C-myristoyltransferase, EC 2.3.1.16
   Myristoyl-CoA + Acetyl-CoA <-> 3-Oxopalmitoyl-CoA + CoA  (cytosol_0)
   Genes: kb|g.392.peg.2554 or kb|g.392.peg.4523 or kb|g.392.peg.83 or kb|g.392.peg.3602 or kb|g.392.peg.6084 or kb|g.392.peg.2890

12. (S)-3-Hydroxydodecanoyl-CoA:NAD+ oxidoreductase, EC 1.1.1.35
   (S)-3-Hydroxydodecanoyl-CoA + NAD <-> H+ + NADH + 3-Oxododecanoyl-CoA  (cytosol_0)
   Genes: (kb|g.392.peg.423 or kb|g.392.peg.5337 or kb|g.392.peg.4849) and kb|g.392.peg.4849

13. Decanoyl-CoA:acetyl-CoA C-acyltransferase, EC 2.3.1.16
   Decanoyl-CoA + Acetyl-CoA <-> 3-Oxododecanoyl-CoA + CoA  (cytosol_0)
   Genes: kb|g.392.peg.2554 or kb|g.392.peg.4523 or kb|g.392.peg.83 or kb|g.392.peg.3602 or kb|g.392.peg.6084 or kb|g.392.peg.2890

14. (S)-Hydroxyhexanoyl-CoA hydro-lyase, EC 4.2.1.74
   (S)-Hydroxyhexanoyl-CoA <-> H2O + (2E)-Hexenoyl-CoA  (cytosol_0)
   Genes: kb|g.392.peg.423 or kb|g.392.peg.4227 or kb|g.392.peg.140 or kb|g.392.peg.1238 or kb|g.392.peg.1195 or kb|g.392.peg.1115

15. Acetyl-CoA:acetyl-CoA C-acetyltransferase, EC 2.3.1.16
   Butyryl-CoA + Acetyl-CoA <-> CoA + 3-Oxohexanoyl-CoA  (cytosol_0)
   Genes: (kb|g.392.peg.2554 or kb|g.392.peg.4523 or kb|g.392.peg.83 or kb|g.392.peg.3602 or kb|g.392.peg.6084 or kb|g.392.peg.2890) or (kb|g.392.peg.2554 or kb|g.392.peg.4523 or kb|g.392.peg.83 or kb|g.392.peg.1922 or kb|g.392.peg.6084)

16. (S)-Hydroxyhexanoyl-CoA:NAD+ oxidoreductase, EC 1.1.1.35
   NAD + (S)-Hydroxyhexanoyl-CoA <-> H+ + NADH + 3-Oxohexanoyl-CoA  (cytosol_0)
   Genes: (kb|g.392.peg.423 or kb|g.392.peg.5337 or kb|g.392.peg.4849) and kb|g.392.peg.4849

17. (S)-3-Hydroxyhexadecanoyl-CoA hydro-lyase, EC 4.2.1.74
   (S)-3-Hydroxyhexadecanoyl-CoA <-> (2E)-Hexadecenoyl-CoA + H2O  (cytosol_0)
   Genes: kb|g.392.peg.423 or kb|g.392.peg.4227 or kb|g.392.peg.140 or kb|g.392.peg.1238 or kb|g.392.peg.1195 or kb|g.392.peg.1115

18. (S)-Hydroxyoctanoyl-CoA hydro-lyase, EC 4.2.1.74
   (S)-Hydroxyoctanoyl-CoA <-> H2O + (2E)-Octenoyl-CoA  (cytosol_0)
   Genes: kb|g.392.peg.423 or kb|g.392.peg.4227 or kb|g.392.peg.140 or kb|g.392.peg.1238 or kb|g.392.peg.1195 or kb|g.392.peg.1115